Chlorocyclohexane and chlorobenzene degradation in Gallionella capsiferriformans (strain ES-2)
Subsystem of Path2Models BMID000000141931, a genome-scale metabolic model of Gallionella capsiferriformans (strain ES-2). It holds 2 reactions and 1 gene.
The model assigns no subsystems; reactions are grouped by the KEGG pathway of their KEGG reaction, so a group may be only a fragment of its pathway. Arrows are two-way because the pipeline did not curate directions.

1. 4-carboxymethylenebut-2-en-4-olide lactonohydrolase, EC 3.1.1.45
   H2O + trans-dienelactone ⇌ H(+) + maleylacetate  (intracellular)
   Genes: MetaCyc_GHXI_1906_MONOMER

2. 4-Carboxymethylenebut-2-en-4-olide lactonohydrolase, EC 3.1.1.45
   H2O + 4-carboxylatomethylenebut-2-en-4-olide ⇌ H(+) + maleylacetate  (intracellular)
   Genes: MetaCyc_GHXI_1906_MONOMER